434924.5 (emmamglass/Bacterial_Pathogens_GENRE_Database): D-Alanine metabolism
Organism: Coxiella burnetii CbuK_Q154
3 reactions and 4 genes.
The model file names no subsystems; reactions are grouped by the subsystem or pathway that their identifiers have in BiGG, VMH, KEGG or MetaCyc, so a group may be only a fragment of its pathway.
Identifiers like cbc:CbuK_0736 are KEGG genes, often of other species, which seem to stand in for this genome's matching genes.

1. ALAR (rxn38030_c), EC 5.1.1.1
   L-Alanine <-> D-Alanine  (cytosol)
   Genes: cbc:CbuK_0736

2. ALAALAr (rxn38070_c), EC 6.3.2.4
   ATP + 2 D-Alanine -> ADP + Phosphate + H+ + Ala-Ala  (cytosol)
   Genes: cbc:CbuK_1202

3. D-Alanine:poly(ribitol phosphate) ligase (AMP-forming) (rxn06227_c), EC 6.1.1.13
   (Ribitol phosphate)n + ATP + D-Alanine <-> O-D-Alanyl-poly(ribitol phosphate) + PPi + AMP + H+  (cytosol)
   Genes: buy:D8S85_10850 or cbd:CBUD_0833